blankName (saracardoso/Metabolic_Models): Transport reactions (part 14 of 20)
Organism: Homo sapiens
4034 reactions and 586 genes.

2715. Facilitated Diffusion, EC 4.2.1.1
   Pi [cytosol] → Pi [extracellular]
   Evidence: PMID 10938543, 11493685, 12713833, 12747791, 14640555, 17259996, 17504134, 17826101, 7011879, 7672338 Closed in the default model.

2716. Postulated Transport Reaction, EC 2.3.1.86
   palmitoleoyl-CoA [cytosol] ⇌ palmitoleoyl-CoA [mitochondria]

2717. Utilized Transport
   gamma-linolenoyl-CoA [cytosol] → gamma-linolenoyl-CoA [endoplasmic reticulum]
   Evidence: PMID 10049700, 10574970, 11389679, 11557028, 11564694, 12824232, 12930836, 14574404, 16288981, 911815 Closed in the default model.

2718. Utilized Transport
   dihomo-gamma-linolenoyl-CoA [cytosol] → dihomo-gamma-linolenoyl-CoA [endoplasmic reticulum]
   Evidence: PMID 10049700, 10574970, 11389679, 11557028, 11564694, 12824232, 12930836, 14574404, 16288981, 911815 Closed in the default model.

2719. Phosphate Transport In/Out via Na+ Symporter
   1.5 Na+ [extracellular] + Pi [extracellular] ⇌ 1.5 Na+ [cytosol] + Pi [cytosol]
   Genes: SLC20A1 or SLC20A2
   Evidence: PMID 12759754

2720. Transport of Acetylcarnitine from Peroxisomes to Cytosol
   O-acetylcarnitine [peroxisome] ⇌ O-acetylcarnitine [cytosol]
   Genes: SLC25A20
   Evidence: PMID 11257506

2721. O-Acetylcarnintine Transport into Mitochondria via Diffusion, EC 3.1.3.2
   O-acetylcarnitine [cytosol] ⇌ O-acetylcarnitine [mitochondria]
   Genes: SLC25A20
   Evidence: PMID 14598172, 977593

2722. Transport of O-Acetylcarnitine
   Na+ [cytosol] + O-acetylcarnitine [cytosol] ⇌ Na+ [extracellular] + O-acetylcarnitine [extracellular]
   Genes: SLC22A5

2723. Transport of Acetyl Carnitine
   O-acetylcarnitine [extracellular] → O-acetylcarnitine [cytosol] Closed in the default model.

2724. Transport of Dimethylnonanoylcarnitine from Peroxisomes to Cytosol
   4,8-dimethylnonanoylcarnitine [peroxisome] ⇌ 4,8-dimethylnonanoylcarnitine [cytosol]
   Genes: SLC25A20

2725. Transport of Docosapentenoylcoa into Peroxisomes.
   (4Z,7Z,10Z,13Z,16Z)-docosapentaenoyl-CoA [cytosol] + ATP [cytosol] + H2O [cytosol] → (4Z,7Z,10Z,13Z,16Z)-docosapentaenoyl-CoA [peroxisome] + ADP [cytosol] + H+ [cytosol] + Pi [cytosol]
   Genes: ABCD1 and ABCD2
   Evidence: PMID 18854420

2726. Transport of 13-Docosenoylcoa into Peroxisomes
   ATP [cytosol] + H2O [cytosol] + 13-Docosenoyl Coenzyme A [cytosol] → ADP [cytosol] + H+ [cytosol] + Pi [cytosol] + 13-Docosenoyl Coenzyme A [peroxisome]
   Genes: ABCD1 and ABCD2
   Evidence: PMID 18854420

2727. Transport of Behenoylcoa into Peroxisomes
   ATP [cytosol] + docosanoyl-CoA [cytosol] + H2O [cytosol] → ADP [cytosol] + docosanoyl-CoA [peroxisome] + H+ [cytosol] + Pi [cytosol]
   Genes: ABCD1 and ABCD2
   Evidence: PMID 18854420

2728. Transport of Nervonylcoa into Peroxisomes
   (15Z)-tetracosenoyl-CoA [cytosol] + ATP [cytosol] + H2O [cytosol] → (15Z)-tetracosenoyl-CoA [peroxisome] + ADP [cytosol] + H+ [cytosol] + Pi [cytosol]
   Genes: ABCD1 and ABCD2
   Evidence: PMID 18854420

2729. Transport of Phytanoylcoa from Cytosol to Peroxisomes.
   ATP [cytosol] + H2O [cytosol] + phytanoyl-CoA [cytosol] → ADP [cytosol] + H+ [cytosol] + phytanoyl-CoA [peroxisome] + Pi [cytosol]
   Genes: ABCD3
   Evidence: PMID 11356164

2730. Transport of Stearidonylcoa into Peroxisomes.
   (6Z,9Z,12Z,15Z)-octadecatetraenoyl-CoA [cytosol] + ATP [cytosol] + H2O [cytosol] → ADP [cytosol] + H+ [cytosol] + Pi [cytosol] + (6Z,9Z,12Z,15Z)-octadecatetraenoyl-CoA [peroxisome]
   Genes: ABCD1

2731. Transport of Alanylalanine by the Apical Pept1 Amino Acid Transporters
   H+ [extracellular] + D-alanyl-D-alanine [extracellular] → H+ [cytosol] + D-alanyl-D-alanine [cytosol]
   Genes: SLC15A1
   Evidence: PMID 7858848, 14965252, 14977407, 10330047 Closed in the default model.

2732. Transport of L-Carnosine by the Apical Pept1 Amino Acid Transporters
   H+ [extracellular] + carnosine [extracellular] → carnosine [cytosol] + H+ [cytosol]
   Genes: SLC15A1
   Evidence: PMID 7858848, 14965252, 14977407, 10330047 Closed in the default model.

2733. Transport of Carnosine
   carnosine [extracellular] ⇌ carnosine [cytosol]

2734. Transport of Glycyl-Glycine by the Apical Pept1 Amino Acid Transporters
   Glycyl-Glycine [extracellular] → Glycyl-Glycine [cytosol]
   Genes: SLC15A1
   Evidence: PMID 7858848, 14965252, 14977407, 10330047

2735. Transport of Glycylphenylalanine by the Apical Pept1 Amino Acid Transporters
   H+ [extracellular] + Glycyl-Phenylalanine [extracellular] → H+ [cytosol] + Glycyl-Phenylalanine [cytosol]
   Genes: SLC15A1
   Evidence: PMID 7858848, 14965252, 14977407, 10330047 Closed in the default model.

2736. Transport of Glycylsarcosine by the Apical Pept1 Amino Acid Transporters
   H+ [extracellular] + Glycylsarcosine [extracellular] → H+ [cytosol] + Glycylsarcosine [cytosol]
   Genes: SLC15A1
   Evidence: PMID 7858848, 14965252, 14977407, 10330047

2737. Transport of L-Histidine by Hpt3 Or Hpt4 Peptide Transporters
   H+ [lysosome] + histidine [lysosome] → H+ [cytosol] + histidine [cytosol]
   Genes: SLC15A3 or SLC15A4
   Evidence: PMID 16289537, 12905028, 17681807

2738. Transport of Leucylglycine by the Apical Pept1 Amino Acid Transporters
   H+ [extracellular] + Leucyl-Glycine [extracellular] → H+ [cytosol] + Leucyl-Glycine [cytosol]
   Genes: SLC15A1
   Evidence: PMID 7858848, 14965252, 14977407, 10330047 Closed in the default model.

2739. Hydrolysis of Leucylglycine
   H2O + Leucyl-Glycine → glycine + leucine  (cytosol) Closed in the default model.

2740. Efflux of Alpha-Tocopherol into the Lyphatics in Chylomicrons
   alpha-tocopherol [cytosol] + ATP [cytosol] + H2O [cytosol] → ADP [cytosol] + alpha-tocopherol [extracellular] + H+ [cytosol] + Pi [cytosol]
   Genes: ABCA1
   Evidence: PMID 15213020, 17320165 Closed in the default model.

2741. Transport of 3Aib_D into Mitochondria
   D-3-amino-isobutanoate [cytosol] ⇌ D-3-amino-isobutanoate [mitochondria]

2742. Diffusion of S-Adenosyl-L-Homocysteine
   SAH [mitochondria] ⇌ SAH [cytosol]
   Evidence: PMID 8283303

2743. Transport of Q10
   ubiquinone [extracellular] ⇌ ubiquinone [cytosol]

2744. Transport of dATP into Mitochondria
   dATP [cytosol] → dATP [mitochondria]
   Evidence: PMID 16816105, 17403938 Closed in the default model.

2745. Transport of dCTP into Mitochondria
   dCTP [cytosol] → dCTP [mitochondria]
   Evidence: PMID 16816105, 17403938 Closed in the default model.

2746. Transport of dGTP into Mitochondria
   dGTP [cytosol] → dGTP [mitochondria]
   Evidence: PMID 16816105, 17403938 Closed in the default model.

2747. Transport of Dihydroxyacetone Phosphate into Cytosol
   DHAP [mitochondria] → DHAP [cytosol]

2748. MAR04393
   DHAP [cytosol] → DHAP [peroxisome]
   Evidence: PMID 17045662 Closed in the default model.

2749. Transport of dTTP into Mitochondria
   dTTP [cytosol] → dTTP [mitochondria]
   Evidence: PMID 16816105, 17403938 Closed in the default model.

2750. Acid Phosphatase (FMN), Extracellular
   H2O + FMN → Pi + riboflavin  (extracellular)
   Genes: ACP1 or ALPI

2751. MAR06505
   riboflavin [cytosol] ⇌ riboflavin [extracellular]

2752. MAR08730
   ATP [cytosol] + H2O [cytosol] + riboflavin [extracellular] → ADP [cytosol] + H+ [cytosol] + Pi [cytosol] + riboflavin [cytosol]
   Genes: SLC52A3 Closed in the default model.

2753. Secretion of Riboflavin
   ATP [cytosol] + H2O [cytosol] + riboflavin [cytosol] → ADP [cytosol] + H+ [cytosol] + Pi [cytosol] + riboflavin [extracellular]
   Genes: SLC52A1 or SLC52A2
   Evidence: PMID 21854757, 20463145

2754. K Transport
   H+ [cytosol] + K+ [extracellular] → H+ [extracellular] + K+ [cytosol] Closed in the default model.

2755. Transport of NAD into Mitochondria
   NAD+ [cytosol] → NAD+ [mitochondria] Closed in the default model.

2756. (R)-Pantetheine Amidohydrolase
   H2O + pantetheine → pantothenate + cysteamine  (extracellular) Closed in the default model.

2757. Cysteamine:Oxygen Oxidoreductase, Extracellular
   O2 + cysteamine → H+ + hypotaurine  (extracellular) Closed in the default model.

2758. MAR04721
   Na+ [extracellular] + pantothenate [extracellular] → Na+ [cytosol] + pantothenate [cytosol]
   Genes: SLC5A6
   Evidence: PMID 10334869, 12603856, 17024033, 9516450 Closed in the default model.

2759. Release of Pantothenate
   pantothenate [cytosol] → pantothenate [extracellular]
   Evidence: PMID 21749321 Closed in the default model.

2760. MAR08930
   ATP [cytosol] + H2O [cytosol] + 2 Na+ [extracellular] + pantothenate [extracellular] → ADP [cytosol] + H+ [cytosol] + 2 Na+ [cytosol] + pantothenate [cytosol] + Pi [cytosol]
   Genes: SLC5A6 Closed in the default model.

2761. Transport of (R)-Pantothenate
   pantothenate [extracellular] ⇌ pantothenate [cytosol]

2762. MAR09607
   2 Na+ [extracellular] + pantothenate [extracellular] → 2 Na+ [cytosol] + pantothenate [cytosol]
   Genes: SLC5A6 Closed in the default model.

2763. Pantothenate Sodium Symporter Ii
   ATP [cytosol] + H2O [cytosol] + Na+ [extracellular] + pantothenate [extracellular] → ADP [cytosol] + H+ [cytosol] + Na+ [cytosol] + pantothenate [cytosol] + Pi [cytosol]
   Genes: SLC5A6
   Evidence: PMID 10329687, 10334869, 12646417, 15561972, 9516450 Closed in the default model.

2764. Diphopshate Transporter, Mitochondrial
   PPi [cytosol] → PPi [mitochondria] Closed in the default model.

2765. Phosphopantetheine Adenylyltransferase, Extracellular
   ATP + H+ + phosphopantetheine → PPi + dephospho-CoA  (extracellular) Closed in the default model.

2766. Transport of Ubiquinol into Lymph
   ubiquinol [cytosol] ⇌ ubiquinol [extracellular]
   Evidence: PMID 17482886

2767. Secretion of Sulfocysteine into Extracellular Space
   S-Sulfo-L-Cysteine [cytosol] → S-Sulfo-L-Cysteine [extracellular]
   Evidence: PMID 2621485 Closed in the default model.

2768. Transport of Ubiquinol into Cytosol
   ubiquinol [mitochondria] ⇌ ubiquinol [cytosol]

2769. Transport of Ubiquinone into Mitochondria
   ubiquinone [cytosol] ⇌ ubiquinone [mitochondria]

2770. Transport of 3- (4-Hydroxyphenyl)Pyruvate
   4-hydroxyphenylpyruvate [extracellular] ⇌ 4-hydroxyphenylpyruvate [cytosol]

2771. MAR06781
   4-hydroxyphenylpyruvate [cytosol] + H+ [cytosol] → 4-hydroxyphenylpyruvate [mitochondria] + H+ [mitochondria] Closed in the default model.

2772. Transport of 3-Methyl-2-Oxobutanoate
   3-methyl-2-oxobutyrate [extracellular] ⇌ 3-methyl-2-oxobutyrate [cytosol]

2773. MAR03746
   3-methyl-2-oxobutyrate [cytosol] ⇌ 3-methyl-2-oxobutyrate [mitochondria]

2774. 3-Methyl-2-Oxobutanoate Mitochondrial Transport via Proton Symport
   3-methyl-2-oxobutyrate [cytosol] + H+ [cytosol] → 3-methyl-2-oxobutyrate [mitochondria] + H+ [mitochondria]
   Evidence: PMID 8428987 Closed in the default model.

2775. Transport of 3-Methyl-2-Oxopentanoate
   2-oxo-3-methylvalerate [extracellular] ⇌ 2-oxo-3-methylvalerate [cytosol]

2776. MAR08093
   2-oxo-3-methylvalerate [cytosol] + H+ [cytosol] → 2-oxo-3-methylvalerate [mitochondria] + H+ [mitochondria]

2777. Transport of 4-Methyl-2-Oxopentanoate
   4-methyl-2-oxopentanoate [extracellular] ⇌ 4-methyl-2-oxopentanoate [cytosol]

2778. MAR08099
   4-methyl-2-oxopentanoate [cytosol] + H+ [cytosol] → 4-methyl-2-oxopentanoate [mitochondria] + H+ [mitochondria]

2779. Transport of 5-S-Methyl-5-Thioadenosine
   5-methylthioadenosine [extracellular] ⇌ 5-methylthioadenosine [cytosol]

2780. Transport of 5-Oxoprolinate
   2 Na+ [extracellular] + 5-oxoproline [extracellular] ⇌ 5-oxoproline [cytosol] + 2 Na+ [cytosol]

2781. Transport of S-Adenosyl-L-Homocysteine
   SAH [extracellular] → SAH [cytosol] Closed in the default model.

2782. Transport of 5-Amino-1- (5-Phospho-D-Ribosyl)Imidazole-4-Carboxamide, EC 1.1.1.44
   AICAR [extracellular] → AICAR [cytosol] Closed in the default model.

2783. Transport of Anthranilate
   anthranilate [extracellular] ⇌ anthranilate [cytosol]

2784. Transport of N-Carbamoyl-L-Aspartate
   N-carbamoyl-L-aspartate [extracellular] → N-carbamoyl-L-aspartate [cytosol] Closed in the default model.

2785. Transport of Glyceraldehyde
   Na+ [extracellular] + glyceraldehyde [extracellular] ⇌ glyceraldehyde [cytosol] + Na+ [cytosol]

2786. Transport of 3-Ureidopropionate
   H+ [extracellular] + 3-ureidopropionate [extracellular] → 3-ureidopropionate [cytosol] + H+ [cytosol] Closed in the default model.

2787. Transport of 3-Ureidopropionate
   3-ureidopropionate [extracellular] → 3-ureidopropionate [cytosol] Closed in the default model.

2788. Transport of 3-Hydroxyanthranilate
   3-hydroxyanthranilate [extracellular] ⇌ 3-hydroxyanthranilate [cytosol]

2789. Transport of 2-Phospho-D-Glycerate
   2-phospho-D-glycerate [extracellular] ⇌ 2-phospho-D-glycerate [cytosol]

2790. Transport of Choline Phosphate
   phosphocholine [extracellular] ⇌ phosphocholine [cytosol]

2791. MAR08244
   phosphocholine [cytosol] → phosphocholine [lysosome] Closed in the default model.

2792. MAR08243
   phosphocholine [cytosol] ⇌ phosphocholine [Golgi apparatus]

2793. Choline Phosphate Intracellular Transport
   phosphocholine [cytosol] ⇌ phosphocholine [nucleus]

2794. Transport of Cystine
   L-cystathionine [extracellular] ⇌ L-cystathionine [cytosol]

2795. Transport of dCMP
   dCMP [extracellular] → dCMP [cytosol] Closed in the default model.

2796. DCMPtm
   dCMP [mitochondria] ⇌ dCMP [cytosol]

2797. Transport of Dihydroxyacetone Phosphate
   DHAP [extracellular] → DHAP [cytosol] Closed in the default model.

2798. Transport of Dimethylglycine
   dimethylglycine [extracellular] ⇌ dimethylglycine [cytosol]

2799. MAR08438
   dimethylglycine [cytosol] ⇌ dimethylglycine [mitochondria]

2800. Transport of Fumarate
   fumarate [extracellular] ⇌ fumarate [cytosol]

2801. MAR03971
   fumarate [cytosol] + Pi [mitochondria] → fumarate [mitochondria] + Pi [cytosol]
   Genes: SLC25A10 Closed in the default model.

2802. MAR08741
   fumarate [cytosol] + sulfite [mitochondria] → fumarate [mitochondria] + sulfite [cytosol]
   Genes: SLC25A10 Closed in the default model.

2803. Transport of Glycerophosphocholine
   sn-glycerol-3-PC [extracellular] ⇌ sn-glycerol-3-PC [cytosol]

2804. Transport of D-Glucuronate
   glucuronate [extracellular] ⇌ glucuronate [cytosol]

2805. MAR08887
   glucuronate [cytosol] + H+ [cytosol] ⇌ glucuronate [lysosome] + H+ [lysosome]
   Genes: SLC17A5

2806. MAR08886
   glucuronate [cytosol] → glucuronate [endoplasmic reticulum] Closed in the default model.

2807. Transport of Xanthine
   xanthine [extracellular] ⇌ xanthine [cytosol]

2808. MAR04647
   xanthine [cytosol] → xanthine [peroxisome] Closed in the default model.

2809. Transport of XMP
   xanthosine-5-phosphate [extracellular] → xanthosine-5-phosphate [cytosol] Closed in the default model.

2810. Transport of Xanthosine
   xanthosine [extracellular] ⇌ xanthosine [cytosol]

2811. Transport of 3-Phospho-D-Glycerate
   3-phospho-D-glycerate [extracellular] ⇌ 3-phospho-D-glycerate [cytosol]

2812. MAR04367
   3-phospho-D-glycerate [cytosol] ⇌ 3-phospho-D-glycerate [mitochondria]
   Evidence: PMID 4358819

2813. Transport of UDP-Glucuronate
   UDP-glucuronate [extracellular] ⇌ UDP-glucuronate [cytosol]

2814. MAR07568, EC 2.4.1.212
   UDP-glucuronate [cytosol] + UDP-N-acetylglucosamine [cytosol] → 2 H+ [cytosol] + hyaluronan biosynthesis, precursor 1 [extracellular] + 2 UDP [cytosol]
   Genes: HAS3 or HAS1 or HAS2 Closed in the default model.

2815. MAR07569, EC 2.4.1.212
   hyaluronan biosynthesis, precursor 1 [extracellular] + UDP-glucuronate [cytosol] + UDP-N-acetylglucosamine [cytosol] → 2 H+ [cytosol] + hyaluronate [extracellular] + 2 UDP [cytosol]
   Genes: HAS3 or HAS1 or HAS2 Closed in the default model.

2816. MAR07570
   hyaluronate [extracellular] → hyaluronate [lysosome]

2817. MAR04123
   UDP-glucuronate [cytosol] → UDP-glucuronate [endoplasmic reticulum]
   Evidence: PMID 16611737, 18307097 Closed in the default model.

2818. Transport of IMP
   IMP [extracellular] ⇌ IMP [cytosol]

2819. Transport of Glycerophosphoric Acid
   sn-glycerol-3-phosphate [extracellular] ⇌ sn-glycerol-3-phosphate [cytosol]

2820. MAR06389
   Pi [mitochondria] + sn-glycerol-3-phosphate [cytosol] → Pi [cytosol] + sn-glycerol-3-phosphate [mitochondria]
   Genes: SLC37A1
   Evidence: PMID 12811562

2821. MAR08891
   sn-glycerol-3-phosphate [cytosol] → sn-glycerol-3-phosphate [mitochondria] Closed in the default model.

2822. MAR05414
   sn-glycerol-3-phosphate [cytosol] → sn-glycerol-3-phosphate [peroxisome]
   Evidence: PMID 17045662 Closed in the default model.

2823. Formation of Glycerol-3-Phosphate, EC 3.1.1.4
   Glycerol 2-Phosphate ⇌ sn-glycerol-3-phosphate  (cytosol)
   Evidence: PMID 182119, 3829393

2824. Transport of Nicotinate D-Ribonucleotide
   nicotinate ribonucleotide [extracellular] → nicotinate ribonucleotide [cytosol] Closed in the default model.

2825. MAR04275
   nicotinate ribonucleotide [cytosol] ⇌ nicotinate ribonucleotide [nucleus]

2826. Transport of Orotidylic Acid
   orotidine-5-phosphate [extracellular] → orotidine-5-phosphate [cytosol] Closed in the default model.

2827. Heme Transport by ABCg2
   ATP [cytosol] + H2O [cytosol] + heme [cytosol] → ADP [cytosol] + H+ [cytosol] + heme [extracellular] + Pi [cytosol]
   Genes: ABCG2 Closed in the default model.

2828. Transport of L-Arginosuccinic Acid
   argininosuccinate [cytosol] → argininosuccinate [extracellular]

2829. Transport of Azelaic Acid (C08261, Azelate), Extracellular
   azelaic acid [cytosol] ⇌ azelaic acid [extracellular]

2830. Secretion of 3-Methyl-Thio-Propionate, EC 3.1.1.3
   3-Methyl-Thio-Propionate [cytosol] → 3-Methyl-Thio-Propionate [extracellular]
   Evidence: PMID 3899101, 3085650, 1770796, 3689352 Closed in the default model.

2831. Transport of Phenyl Lactate, EC 3.1.1.4
   H+ [cytosol] + Phenyllactate [cytosol] → H+ [extracellular] + Phenyllactate [extracellular] Closed in the default model.

2832. Transport of 21-Hydroxypregnenolone, Active Transport, EC 3.1.1.4
   21-hydroxypregnenolone [cytosol] + ATP [cytosol] + H2O [cytosol] → ADP [cytosol] + H+ [cytosol] + Pi [cytosol] + 21-hydroxypregnenolone [extracellular] Closed in the default model.

2833. Transport of 21-Hydroxypregnenolone, Diffusion, EC 3.1.1.4
   21-hydroxypregnenolone [cytosol] → 21-hydroxypregnenolone [extracellular] Closed in the default model.

2834. Transport of 3- (4-Hydroxyphenyl)Lactate, EC 3.1.1.4
   4-hydroxyphenyllactate [cytosol] + H+ [cytosol] ⇌ H+ [extracellular] + 4-hydroxyphenyllactate [extracellular]

2835. Transport of 3- (3-Hydroxy-Phenyl)Propionate Hydroxy Derivative Glucuronide into Urine, EC 3.1.1.4
   3-(3-Hydroxy-Phenyl)Propionate Hydroxy Derivative Glucuronide [cytosol] ⇌ 3-(3-Hydroxy-Phenyl)Propionate Hydroxy Derivative Glucuronide [extracellular]
   Evidence: PMID 11375750

2836. Transpot of 3-Hydroxypropionate, EC 3.1.1.4
   hydracrylate [cytosol] ⇌ hydracrylate [extracellular]

2837. Transport of 3-Methoxytyramine, Diffusion, EC 3.1.1.4
   3-methoxytyramine [cytosol] → 3-methoxytyramine [extracellular] Closed in the default model.

2838. Transport of 3-Ureidoisobutyrate, Diffusion, EC 3.1.1.4
   3-ureidoisobutyrate [cytosol] → 3-ureidoisobutyrate [extracellular] Closed in the default model.

2839. Diffusion of 4-Acetamidobutanoate, EC 3.1.1.4
   4-acetamidobutanoate [extracellular] ⇌ 4-acetamidobutanoate [cytosol]

2840. Transport of 4- (Trimethylammonio)Butanoate, Sodium Symport, EC 3.1.1.4
   gamma-butyrobetaine [cytosol] + Na+ [cytosol] ⇌ Na+ [extracellular] + gamma-butyrobetaine [extracellular]

2841. Transport of 4- (Trimethylammonio)Butanoate, Proton Symport, EC 3.1.1.4
   gamma-butyrobetaine [cytosol] + H+ [cytosol] → H+ [extracellular] + gamma-butyrobetaine [extracellular] Closed in the default model.

2842. Transport of 5, 6-Dihydrouracil, Sodium Symport, EC 3.1.1.4
   5,6-Dihydrouracil [cytosol] + Na+ [cytosol] ⇌ Na+ [extracellular] + 5,6-Dihydrouracil [extracellular]

2843. Transport of 5, 6-Dihydrouracil, Diffusion, EC 3.1.1.4
   5,6-Dihydrouracil [cytosol] → 5,6-Dihydrouracil [extracellular] Closed in the default model.

2844. Transport of 5(S)-HPETE, Active Transport, EC 3.1.1.4
   5(S)-HPETE [cytosol] + ATP [cytosol] + H2O [cytosol] → ADP [cytosol] + H+ [cytosol] + Pi [cytosol] + 5(S)-HPETE [extracellular]
   Evidence: PMID 9831619, 5555776, 23104810 Closed in the default model.

2845. Transport of 5(S)-HPETE, Diffusion, EC 3.1.1.4
   5(S)-HPETE [cytosol] ⇌ 5(S)-HPETE [extracellular]

2846. D-Arabitol Transport via Diffusion, EC 3.1.1.4
   D-Arabitol [extracellular] → D-Arabitol [cytosol] Closed in the default model.

2847. D-Arabitol Transport in via Proton Symporter, EC 3.1.1.4
   H+ [extracellular] + D-Arabitol [extracellular] ⇌ H+ [cytosol] + D-Arabitol [cytosol]

2848. Transport of N-Acetyl-L-Glutamate, Diffusion, EC 3.1.1.4
   N-acetyl-L-glutamate [cytosol] → N-acetyl-L-glutamate [extracellular] Closed in the default model.

2849. Intra-Cellular Transport of Acetyl-Glycine, EC 3.1.1.4
   Acetyl-Glycine [mitochondria] ⇌ Acetyl-Glycine [cytosol]
   Evidence: PMID 24816252

2850. Extracellular Transport of Acetyl-Glycine, EC 3.1.1.4
   Acetyl-Glycine [cytosol] ⇌ Acetyl-Glycine [extracellular]
   Evidence: PMID 24816252

2851. Intracellular Transport of Acetyl-Lysine, EC 3.1.1.4
   Acetyl-L-Lysine [mitochondria] → Acetyl-L-Lysine [cytosol] Closed in the default model.

2852. Transport of Acetyl-Lysine, Extracellular, EC 3.1.1.4
   Acetyl-L-Lysine [cytosol] → Acetyl-L-Lysine [extracellular] Closed in the default model.

2853. Diffusion of N(2)-Acetyl-L-Ornithine, EC 3.1.1.4
   N-acetylornithine [cytosol] ⇌ N-acetylornithine [extracellular]

2854. Intra-Cellular Transport of Acetyl-Threonine, EC 3.1.1.4
   Acetyl-Threonine [mitochondria] → Acetyl-Threonine [cytosol]
   Evidence: PMID 24816252 Closed in the default model.

2855. Extracellular Transport of Acetyl-Threonine, EC 3.1.1.4
   Acetyl-Threonine [cytosol] → Acetyl-Threonine [extracellular]
   Evidence: PMID 24816252 Closed in the default model.

2856. Transport of Adipic Acid, Diffusion, EC 3.1.1.4
   Adipic Acid [cytosol] ⇌ Adipic Acid [extracellular]
   Evidence: PMID 20086080, 16829065, 19801636, 10446294

2857. Secretion of 2-Hydroxyadipic Acid, EC 3.1.1.4
   2-Hydroxyadipic Acid [cytosol] → 2-Hydroxyadipic Acid [extracellular] Closed in the default model.

2858. Transport of Allantoin, EC 3.1.1.4
   allantoin [cytosol] ⇌ allantoin [extracellular]

2859. Transport of S-Adenosyl-L-Methionine, Paracellular Transport, EC 3.1.1.4
   SAM [cytosol] ⇌ SAM [extracellular]
   Evidence: PMID 15901349

2860. Secretion of 19-Hydroxyandrost-4-Ene-3, 17-Dione, EC 3.1.2.2
   19-Hydroxyandrost-4-Ene-3,17-Dione [cytosol] → 19-Hydroxyandrost-4-Ene-3,17-Dione [extracellular] Closed in the default model.

2861. Transport of Biliverdin, EC 3.1.2.2
   biliverdin [cytosol] + Na+ [cytosol] ⇌ Na+ [extracellular] + biliverdin [extracellular]

2862. (S)-2-Aminobutanoate, EC 3.1.2.2
   (S)-2-aminobutanoate [cytosol] ⇌ (S)-2-aminobutanoate [extracellular]

2863. Transport of N-Acetylmethionine, Extracellular, EC 3.1.4.2
   Na+ [cytosol] + N-acetylmethionine [cytosol] → Na+ [extracellular] + N-acetylmethionine [extracellular]
   Genes: SLC13A3
   Evidence: PMID 15337171, 21554324 Closed in the default model.

2864. Transport of N-Acetylmethionine, Intracellular, EC 3.5.1.17
   N-acetylmethionine [cytosol] → N-acetylmethionine [mitochondria]
   Evidence: PMID 15337171, 21554324 Closed in the default model.

2865. Transport of Lithocholate, Intracellular
   lithocholate [endoplasmic reticulum] → lithocholate [cytosol] Closed in the default model.

2866. Transport of Lithocholate, Intracellular
   lithocholate [peroxisome] → lithocholate [cytosol] Closed in the default model.

2867. Transport of Deoxycholate
   3alpha,12alpha-dihydroxy-5beta-cholanate [cytosol] + ATP [cytosol] + H2O [cytosol] → ADP [cytosol] + H+ [cytosol] + Pi [cytosol] + 3alpha,12alpha-dihydroxy-5beta-cholanate [extracellular]
   Genes: ABCB11 or ABCC3 or ABCC11 Closed in the default model.

2868. Transport of 13(S)-HPODE, Active
   13(S)-HPODE [cytosol] + ATP [cytosol] + H2O [cytosol] → ADP [cytosol] + H+ [cytosol] + Pi [cytosol] + 13(S)-HPODE [extracellular]
   Evidence: PMID 9831619, 5555776, 23104810 Closed in the default model.

2869. Transport of 13(S)-HPODE, Diffusion
   13(S)-HPODE [cytosol] ⇌ 13(S)-HPODE [extracellular]

2870. Transport of 5(S)-HETE, Active Transport
   5(S)-HETE [cytosol] + ATP [cytosol] + H2O [cytosol] → ADP [cytosol] + H+ [cytosol] + Pi [cytosol] + 5(S)-HETE [extracellular]
   Evidence: PMID 9831619, 5555776, 23104810 Closed in the default model.

2871. Transport of 5(S)-HETE, Diffusion
   5(S)-HETE [cytosol] ⇌ 5(S)-HETE [extracellular]

2872. Transport of Taurodeoxycholate
   ATP [cytosol] + H2O [cytosol] + taurodeoxycholate [cytosol] → ADP [cytosol] + H+ [cytosol] + Pi [cytosol] + taurodeoxycholate [extracellular]
   Genes: ABCB11 or ABCC3 or ABCC11 Closed in the default model.

2873. Transport of Prostaglandin A2, Intracellular
   prostaglandin A2 [mitochondria] → prostaglandin A2 [cytosol] Closed in the default model.

2874. Transport of Prostaglandin J2, Diffusion
   prostaglandin J2 [cytosol] → prostaglandin J2 [extracellular] Closed in the default model.

2875. Transport of Lipoxin A4, Proton Symport
   H+ [cytosol] + lipoxin A4 [cytosol] ⇌ H+ [extracellular] + lipoxin A4 [extracellular]
   Evidence: PMID 7810593

2876. Transport of Lipoxin B4, Proton Symport
   H+ [cytosol] + lipoxin B4 [cytosol] → H+ [extracellular] + lipoxin B4 [extracellular]
   Evidence: PMID 7810593 Closed in the default model.

2877. Transport of Anandamide, Diffusion
   anandamide [cytosol] ⇌ anandamide [extracellular]
   Evidence: PMID 15979096, 15930521

2878. Transport of 5, 6-EET, Active Transport
   5,6-EET [cytosol] + ATP [cytosol] + H2O [cytosol] → ADP [cytosol] + H+ [cytosol] + Pi [cytosol] + 5,6-EET [extracellular]
   Evidence: PMID 9831619, 5555776, 23104810 Closed in the default model.

2879. Transport of 5, 6-EET, Diffusion
   5,6-EET [cytosol] ⇌ 5,6-EET [extracellular]

2880. Transport of 8, 9-EET, Diffusion
   8,9-EET [cytosol] ⇌ 8,9-EET [extracellular]

2881. Transport of 8, 9-EET, Active Transport
   8,9-EET [cytosol] + ATP [cytosol] + H2O [cytosol] → ADP [cytosol] + H+ [cytosol] + Pi [cytosol] + 8,9-EET [extracellular]
   Evidence: PMID 9831619, 5555776, 23104810 Closed in the default model.

2882. Transport of 9 (10)-Epome, Active Transport
   9(10)-EpOME [cytosol] + ATP [cytosol] + H2O [cytosol] → ADP [cytosol] + H+ [cytosol] + Pi [cytosol] + 9(10)-EpOME [extracellular]
   Evidence: PMID 9831619, 5555776, 23104810 Closed in the default model.

2883. Transport of 9 (10)-Epome, Diffusion
   9(10)-EpOME [cytosol] ⇌ 9(10)-EpOME [extracellular]

2884. Transport of 12 (13)-Epome, FATP
   12(13)-EpOME [cytosol] + ATP [cytosol] + H2O [cytosol] → ADP [cytosol] + H+ [cytosol] + Pi [cytosol] + 12(13)-EpOME [extracellular]
   Evidence: PMID 9831619, 5555776, 23104810 Closed in the default model.

2885. Transport of 12 (13)-Epome, Diffusion
   12(13)-EpOME [cytosol] ⇌ 12(13)-EpOME [extracellular]

2886. Transport of 6-Oxo-Prostaglandin F1Alpha, Intracellular
   6-oxo-prostaglandin F1alpha [endoplasmic reticulum] ⇌ 6-oxo-prostaglandin F1alpha [cytosol]

2887. Transport of 5Beta-Cholestane-3Alpha, 7Alpha, 12Alpha, 24S, 25-Pentol, Active Transport
   ATP [cytosol] + H2O [cytosol] + 5beta-cholestane-3alpha,7alpha,12alpha,24s,25-pentol [cytosol] → ADP [cytosol] + H+ [cytosol] + Pi [cytosol] + 5beta-cholestane-3alpha,7alpha,12alpha,24s,25-pentol [extracellular]
   Genes: ABCB11 or ABCC3 or ABCC11 Closed in the default model.

2888. Active Transport of 8-Dehydrocholesterol
   ATP [cytosol] + H2O [cytosol] + 8-Dehydrocholesterol [cytosol] → ADP [cytosol] + H+ [cytosol] + Pi [cytosol] + 8-Dehydrocholesterol [extracellular] Closed in the default model.

2889. Transport of 8-Dehydrocholesterol, Diffusion
   8-Dehydrocholesterol [cytosol] → 8-Dehydrocholesterol [extracellular] Closed in the default model.

2890. Transport of Acetyl-Alanine
   N-acetyl-L-alanine [cytosol] → N-acetyl-L-alanine [extracellular] Closed in the default model.

2891. Transport of N-Acetyl-L-Asparagine
   N-acetyl-L-asparagine [cytosol] → N-acetyl-L-asparagine [extracellular] Closed in the default model.

2892. Transport for Beta-Hydroxy-Beta-Methylbutyrate
   beta-hydroxy-beta-methylbutyrate [cytosol] ⇌ beta-hydroxy-beta-methylbutyrate [extracellular]

2893. Transport of 6-Trans-Leukotriene B4, Active Transport
   6-trans-LTB4 [cytosol] + ATP [cytosol] + H2O [cytosol] → ADP [cytosol] + H+ [cytosol] + Pi [cytosol] + 6-trans-LTB4 [extracellular]
   Evidence: PMID 7966417

2894. Transport of Cis, Cis-11, 14-Eicosadienoyl Coenzyme A, Active Transport
   ATP [cytosol] + H2O [cytosol] + Cis,Cis-11,14-Eicosadienoic Acid [cytosol] → ADP [cytosol] + H+ [cytosol] + Pi [cytosol] + Cis,Cis-11,14-Eicosadienoic Acid [extracellular]
   Evidence: PMID 24653705, 9831619, 5555776, 23104810 Closed in the default model.

2895. Transport of Cis, Cis-11, 14-Eicosadienoyl Coenzyme A, Diffusion
   Cis,Cis-11,14-Eicosadienoic Acid [cytosol] ⇌ Cis,Cis-11,14-Eicosadienoic Acid [extracellular]

2896. Transport of Androsterone Sulfate
   androsterone sulfate [cytosol] ⇌ androsterone sulfate [extracellular]
   Evidence: PMID 20649839, 16317684

2897. Transport of 5, 12, 20-Trihete, Active Transport
   5,12,20-TriHETE [cytosol] + ATP [cytosol] + H2O [cytosol] → ADP [cytosol] + H+ [cytosol] + Pi [cytosol] + 5,12,20-TriHETE [extracellular]
   Evidence: PMID 7966417 Closed in the default model.

2898. Transport of Leukotriene B5, Active Transport
   ATP [cytosol] + H2O [cytosol] + leukotriene B5 [cytosol] → ADP [cytosol] + H+ [cytosol] + Pi [cytosol] + leukotriene B5 [extracellular]
   Evidence: PMID 7966417

2899. Intracellular Transport of Cortisone
   cortisone [endoplasmic reticulum] → cortisone [cytosol]
   Evidence: PMID 20649839, 16317684 Closed in the default model.

2900. Extracellular Transport of Cortisone
   cortisone [cytosol] ⇌ cortisone [extracellular]
   Evidence: PMID 20649839, 16317684

2901. Transport of Dodecanedioic Acid by FATP
   ATP [cytosol] + H2O [cytosol] + Dodecanedioic Acid [cytosol] → ADP [cytosol] + H+ [cytosol] + Pi [cytosol] + Dodecanedioic Acid [extracellular]
   Evidence: PMID 24653705, 9831619, 5555776, 23104810 Closed in the default model.

2902. Transport of Dodecanedioic Acid by Diffusion
   Dodecanedioic Acid [cytosol] ⇌ Dodecanedioic Acid [extracellular]

2903. Transport of N-Formimidoyl-L-Glutamate
   N-formimino-L-glutamate [cytosol] → N-formimino-L-glutamate [extracellular] Closed in the default model.

2904. Transport of Galactitol
   galactitol [cytosol] ⇌ galactitol [extracellular]

2905. Transport of Glycerol-2-Phosphate
   2 H+ [cytosol] + Glycerol 2-Phosphate [cytosol] → 2 H+ [extracellular] + Glycerol 2-Phosphate [extracellular] Closed in the default model.

2906. Transport of Methylmalonate, Antiport with Phsophate
   methylmalonate [cytosol] + Pi [extracellular] → Pi [cytosol] + methylmalonate [extracellular]
   Evidence: PMID 18213522 Closed in the default model.

2907. Transport of Hexadecanediocacid by FATP
   ATP [cytosol] + H2O [cytosol] + Hexadecanediocacid [cytosol] → ADP [cytosol] + H+ [cytosol] + Pi [cytosol] + Hexadecanediocacid [extracellular]
   Evidence: PMID 24653705, 9831619, 5555776, 23104810 Closed in the default model.

2908. Transport of Hexadecanediocacid by Diffusion
   Hexadecanediocacid [cytosol] ⇌ Hexadecanediocacid [extracellular]
   Evidence: PMID 10331655, 11478366

2909. Transport of Homogentisate
   homogentisate [cytosol] ⇌ homogentisate [extracellular]

2910. Transport of Homocitrulline
   Homocitrulline [cytosol] ⇌ Homocitrulline [extracellular]

2911. 3- (3-Hydroxyphenyl)Propionate Transport via Proton Symport, Reversible into Caco 2 Cells
   H+ [extracellular] + 3-(3-Hydroxy-Phenyl)Propionate [extracellular] ⇌ H+ [cytosol] + 3-(3-Hydroxy-Phenyl)Propionate [cytosol]
   Evidence: PMID 15479001, 12663291, 12739169

2912. Transport of Hexanoate, Peroxisome
   hexanoyl-CoA [peroxisome] → hexanoyl-CoA [cytosol] Closed in the default model.

2913. MAR00169
   hexanoyl-CoA [cytosol] ⇌ hexanoyl-CoA [mitochondria]
   Genes: DBI

2914. Transport of Hexanoate, Cytosol
   hexanoyl-CoA [cytosol] ⇌ hexanoyl-CoA [extracellular]

2915. Transport of W-Carboxy Leukotriene B4, Active Transport
   20-COOH-LTB4 [cytosol] + ATP [cytosol] + H2O [cytosol] → ADP [cytosol] + H+ [cytosol] + Pi [cytosol] + 20-COOH-LTB4 [extracellular]
   Evidence: PMID 7966417 Closed in the default model.

2916. Transport of W-Hydroxyl Leukotriene B4, Intracellular Transport
   20-OH-LTB4 [endoplasmic reticulum] + ATP [endoplasmic reticulum] + H2O [endoplasmic reticulum] → 20-OH-LTB4 [cytosol] + ADP [endoplasmic reticulum] + H+ [endoplasmic reticulum] + Pi [endoplasmic reticulum]
   Evidence: PMID 7966417 Closed in the default model.

2917. Transport of W-Hydroxyl Leukotriene B4, Active Transport
   20-OH-LTB4 [cytosol] + ATP [cytosol] + H2O [cytosol] → ADP [cytosol] + H+ [cytosol] + Pi [cytosol] + 20-OH-LTB4 [extracellular]
   Evidence: PMID 7966417 Closed in the default model.

2918. Transport of L-Pipecolic Acid by Sodium Symport, Extracellular
   Na+ [cytosol] + L-pipecolate [cytosol] ⇌ Na+ [extracellular] + L-pipecolate [extracellular]
   Evidence: PMID 7464982

2919. Transport of L-Pipecolic Acid by Sodium Symport, Intracellular
   Na+ [cytosol] + L-pipecolate [cytosol] ⇌ L-pipecolate [peroxisome] + Na+ [peroxisome]
   Evidence: PMID 7464982

2920. Transport of Lathosterol, Energy Dependant
   ATP [cytosol] + H2O [cytosol] + lathosterol [cytosol] → ADP [cytosol] + H+ [cytosol] + Pi [cytosol] + lathosterol [extracellular] Closed in the default model.

2921. Transport of Lathosterol, Diffusion
   lathosterol [cytosol] ⇌ lathosterol [extracellular]

2922. Transport of (R)-Mevalonate
   (R)-mevalonate [cytosol] ⇌ (R)-mevalonate [extracellular]
   Evidence: PMID 3643925

2923. Transport of N- (Omega)-Hydroxyarginine, Diffusion
   N-(omega)-hydroxyarginine [cytosol] → N-(omega)-hydroxyarginine [extracellular] Closed in the default model.

2924. Transport of Phenylacetate by Diffusion
   phenylacetate [cytosol] ⇌ phenylacetate [extracellular]

2925. Transport of Erythro-5-Hydroxy-L-Lysinium, Diffusion
   L-hydroxylysine [cytosol] ⇌ L-hydroxylysine [extracellular]

2926. Transport of O-Phospho-L-Serine, Diffusion
   3-phosphoserine [cytosol] ⇌ 3-phosphoserine [extracellular]

2927. Transport of L-Saccharopinate, Intracellular
   saccharopine [cytosol] → saccharopine [mitochondria] Closed in the default model.

2928. Transport of L-Saccharopinate, Extracellular
   saccharopine [cytosol] → saccharopine [extracellular] Closed in the default model.

2929. Transport of Sebacic Acid by Diffusion
   Sebacicacid [cytosol] ⇌ Sebacicacid [extracellular]
   Evidence: PMID 20086080, 16829065, 19801636, 10446294

2930. Transport of Suberic Acid by Diffusion
   Suberic Acid [cytosol] ⇌ Suberic Acid [extracellular]
   Evidence: PMID 20086080, 16829065, 19801636, 10446294

2931. Transport of Cis-5, 8-Tetradecadienoic Acid, Active Transport
   ATP [cytosol] + H2O [cytosol] + Cia-5,8, Tetradecadienoic Acid [cytosol] → ADP [cytosol] + H+ [cytosol] + Pi [cytosol] + Cia-5,8, Tetradecadienoic Acid [extracellular]
   Evidence: PMID 24653705, 9831619, 5555776, 23104810 Closed in the default model.

2932. Transport of Cis-5, 8-Tetradecadienoic Acid, Diffusion
   Cia-5,8, Tetradecadienoic Acid [cytosol] → Cia-5,8, Tetradecadienoic Acid [extracellular] Closed in the default model.

2933. Transport of L-Threonate by Active Transport
   ATP [cytosol] + H2O [cytosol] + threonate [cytosol] → ADP [cytosol] + H+ [cytosol] + Pi [cytosol] + threonate [extracellular]
   Evidence: PMID 10420182 Closed in the default model.

2934. Transport of Urocanate
   urocanate [cytosol] ⇌ urocanate [extracellular]

2935. Transport of W-Hydroxyl Arachidonic Acid, Intracellular
   10-HETE [endoplasmic reticulum] + ATP [endoplasmic reticulum] + H2O [endoplasmic reticulum] → 10-HETE [cytosol] + ADP [endoplasmic reticulum] + H+ [endoplasmic reticulum] + Pi [endoplasmic reticulum]
   Evidence: PMID 24653705, 9831619, 5555776, 23104810 Closed in the default model.

2936. Transport of Acetyl Isoleucine, Intracellular
   Acetyl Isoleucine (Chemspider Id: 9964364) [mitochondria] → Acetyl Isoleucine (Chemspider Id: 9964364) [cytosol] Closed in the default model.

2937. Transport of Acetyl Isoleucine, Extracellular
   Acetyl Isoleucine (Chemspider Id: 9964364) [cytosol] → Acetyl Isoleucine (Chemspider Id: 9964364) [extracellular] Closed in the default model.

2938. Transport of Acetyl Leucine, Intracellular
   N-Acetylleucine [mitochondria] → N-Acetylleucine [cytosol] Closed in the default model.

2939. Transport of Acetyl Leucine, Extracellular
   N-Acetylleucine [cytosol] → N-Acetylleucine [extracellular] Closed in the default model.

2940. Transport of Acetyl Homoserine, Intracellular
   Acetylhomoserine [mitochondria] → Acetylhomoserine [cytosol] Closed in the default model.

2941. Transport of Acetyl Homoserine, Extracellular
   Acetylhomoserine [cytosol] → Acetylhomoserine [extracellular] Closed in the default model.

2942. Transport of Phenylacetylglycine, Extracellular
   Phenylacetylglycine_phacgly [cytosol] → Phenylacetylglycine_phacgly [extracellular] Closed in the default model.

2943. Transport of Estriol
   ATP [cytosol] + estriol [cytosol] + H2O [cytosol] → ADP [cytosol] + estriol [extracellular] + H+ [cytosol] + Pi [cytosol]
   Evidence: PMID 19489700 Closed in the default model.

2944. P-Cresol Uptake into the Liver
   P-Cresol [extracellular] → P-Cresol [cytosol]
   Evidence: PMID 21343587

2945. Transport of Trehalose, Reversible
   trehalose [extracellular] → trehalose [cytosol]
   Evidence: PMID 12065209 Closed in the default model.